Amino sugar and nucleotide sugar metabolism in Lactobacillus crispatus
Subsystem of Lactobacillus crispatus strain UMNLC7 (Tjmoutinho/Lactobacillus), a genome-scale metabolic model of Lactobacillus crispatus. It holds 12 reactions and 9 genes.
The model file names no subsystems; reactions are grouped by the subsystem or pathway that their identifiers have in BiGG, VMH, KEGG or MetaCyc, so a group may be only a fragment of its pathway.

1. CDP-3,6-dideoxy-D-glucose 2-epimerase (rxn02975_c), EC 5.1.3.10
   CDPparatose ⇌ CDPtyvelose  (cytosol)
   Genes: 47770__SBML_DOTJSBML_DOT__peg_._1073

2. N-Acetyl-D-glucosamine-6-phosphate amidohydrolase (rxn01484_c), EC 3.5.1.25
   H2O + N-Acetyl-D-glucosamine 6-phosphate ⇌ Acetate + D-Glucosamine phosphate  (cytosol)
   Genes: 47770__SBML_DOTJSBML_DOT__peg_._1025

3. D-glucosamine-6-phosphate aminohydrolase (ketol isomerizing) (rxn00552_c), EC 3.5.99.6
   H2O + D-Glucosamine phosphate → NH3 + D-fructose-6-phosphate  (cytosol)
   Genes: 47770__SBML_DOTJSBML_DOT__peg_._1135

4. D-Glucosamine 1-phosphate 1,6-phosphomutase (rxn01485_c), EC 5.4.2.10
   D-Glucosamine1-phosphate ⇌ D-Glucosamine phosphate  (cytosol)
   Genes: 47770__SBML_DOTJSBML_DOT__peg_._40

5. UDP-N-acetylmuramate:NADP+ oxidoreductase (rxn02285_c), EC 1.1.1.158, 1.3.1.98
   NADP + UDP-MurNAc ⇌ NADPH + H+ + UDP-N-acetylglucosamine enolpyruvate  (cytosol)
   Genes: 47770__SBML_DOTJSBML_DOT__peg_._33

6. Phosphoenolpyruvate:UDP-N-acetyl-D-glucosamine 1-carboxyvinyl-transferase (rxn00461_c), EC 2.5.1.7
   UDP-N-acetylglucosamine + Phosphoenolpyruvate ⇌ Phosphate + UDP-N-acetylglucosamine enolpyruvate  (cytosol)
   Genes: 47770__SBML_DOTJSBML_DOT__peg_._106

7. Acetyl-CoA:D-glucosamine-1-phosphate N-acetyltransferase (rxn03638_c), EC 2.3.1.157
   Acetyl-CoA + D-Glucosamine1-phosphate → CoA + H+ + N-Acetyl-D-glucosamine1-phosphate  (cytosol)
   Genes: 47770__SBML_DOTJSBML_DOT__peg_._96 and 47770__SBML_DOTJSBML_DOT__peg_._96

8. UTP:N-acetyl-alpha-D-glucosamine-1-phosphate uridylyltransferase (rxn00293_c), EC 2.7.7.23
   UTP + N-Acetyl-D-glucosamine1-phosphate ⇌ PPi + UDP-N-acetylglucosamine  (cytosol)
   Genes: 47770__SBML_DOTJSBML_DOT__peg_._96 and 47770__SBML_DOTJSBML_DOT__peg_._96

9. UDP-N-acetyl-D-glucosamine 2-epimerase (rxn00292_c), EC 3.2.1.183, 5.1.3.14
   H2O + UDP-N-acetylglucosamine → UDP + N-Acetyl-D-mannosamine  (cytosol)
   Genes: 47770__SBML_DOTJSBML_DOT__peg_._1073

10. UDP-N-acetyl-D-glucosamine 4-epimerase (rxn00295_c), EC 5.1.3.2, 5.1.3.7
   UDP-N-acetylglucosamine ⇌ UDP-N-acetyl-D-galactosamine  (cytosol)
   Genes: 47770__SBML_DOTJSBML_DOT__peg_._919

11. UDP-N-acetyl-D-glucosamine 2-epimerase (rxn00297_c), EC 5.1.3.14
   UDP-N-acetylglucosamine ⇌ UDP-N-acetyl-D-mannosamine  (cytosol)
   Genes: 47770__SBML_DOTJSBML_DOT__peg_._1073

12. ATP:D-galacturonate 1-phosphotransferase (rxn01455_c), EC 2.7.1.44
   ATP + D-Galacturonate ⇌ ADP + H+ + D-Galacturonate 1-phosphate  (cytosol)
   Genes: 47770__SBML_DOTJSBML_DOT__peg_._1585